Lactobacillus plantarum strain Lp1610 (Tjmoutinho/Lactobacillus): Glycine, serine and threonine metabolism
Organism: Lactiplantibacillus plantarum
21 reactions and 28 genes.
The model file names no subsystems; reactions are grouped by the subsystem or pathway that their identifiers have in BiGG, VMH, KEGG or MetaCyc, so a group may be only a fragment of its pathway.

1. ATP:L-aspartate 4-phosphotransferase (rxn00337_c), EC 2.7.2.4
   ATP + L-Aspartate <-> ADP + 4-Phospho-L-aspartate  (cytosol)
   Genes: (1590_._180_._peg_._2431 or 1590_._180_._peg_._3173) or 1590_._180_._peg_._1226

2. L-Aspartate-4-semialdehyde:NADP+ oxidoreductase (phosphorylating) (rxn01643_c), EC 1.2.1.11
   NADPH + H+ + 4-Phospho-L-aspartate -> NADP + Phosphate + L-Aspartate4-semialdehyde  (cytosol)
   Genes: 1590_._180_._peg_._779 or 1590_._180_._peg_._779

3. L-Homoserine:NAD+ oxidoreductase (rxn01301_c), EC 1.1.1.3
   NAD + L-Homoserine <-> NADH + H+ + L-Aspartate4-semialdehyde  (cytosol)
   Genes: (1590_._180_._peg_._2857 or 1590_._180_._peg_._808) or (1590_._180_._peg_._2857 or 1590_._180_._peg_._808)

4. L-Homoserine:NADP+ oxidoreductase (rxn01302_c), EC 1.1.1.3
   NADP + L-Homoserine <-> NADPH + H+ + L-Aspartate4-semialdehyde  (cytosol)
   Genes: (1590_._180_._peg_._2857 or 1590_._180_._peg_._808) or (1590_._180_._peg_._2857 or 1590_._180_._peg_._808)

5. ATP:(R)-glycerate 3-phosphotransferase (rxn01102_c), EC 2.7.1.31
   ATP + Glycerate <-> ADP + H+ + 3-Phosphoglycerate  (cytosol)
   Genes: 1590_._180_._peg_._1945

6. 3-Phospho-D-glycerate:NAD+ 2-oxidoreductase (rxn01101_c), EC 1.1.1.95
   NAD + 3-Phosphoglycerate <-> NADH + H+ + 3-Phosphonooxypyruvate  (cytosol)
   Genes: 1590_._180_._peg_._1500 or 1590_._180_._peg_._2676

7. 3-Phosphoserine:2-oxoglutarate aminotransferase (rxn02914_c), EC 2.6.1.52
   2-Oxoglutarate + phosphoserine <-> L-Glutamate + 3-Phosphonooxypyruvate  (cytosol)
   Genes: 1590_._180_._peg_._1499

8. D-Glycerate:NADP+ 2-oxidoreductase (rxn01013_c), EC 1.1.1.79, 1.1.1.81
   NADP + Glycerate <-> NADPH + H+ + Hydroxypyruvate  (cytosol)
   Genes: 1590_._180_._peg_._3047 or 1590_._180_._peg_._3047

9. D-Glycerate:NAD+ 2-oxidoreductase (rxn01011_c), EC 1.1.1.26, 1.1.1.29, 1.1.1.81
   NAD + Glycerate <-> NADH + H+ + Hydroxypyruvate  (cytosol)
   Genes: 1590_._180_._peg_._3047 or 1590_._180_._peg_._3047 or 1590_._180_._peg_._3047

10. ATP:L-homoserine O-phosphotransferase (rxn01300_c), EC 2.7.1.39
   ATP + L-Homoserine <-> ADP + H+ + O-Phospho-L-homoserine  (cytosol)
   Genes: 1590_._180_._peg_._2858

11. O-phospho-L-homoserine phosphate-lyase (adding water;L-threonine-forming) (rxn01069_c), EC 4.2.3.1, 4.2.99.2
   H2O + O-Phospho-L-homoserine -> Phosphate + L-Threonine  (cytosol)
   Genes: 1590_._180_._peg_._2649

12. L-Arginine:glycine amidinotransferase (rxn00404_c), EC 2.1.4.1
   Glycine + L-Arginine <-> Ornithine + Glycocyamine  (cytosol)
   Genes: 1590_._180_._peg_._1748

13. rxn12191 (rxn12191_c), EC 1.1.1.-, 1.1.1.1
   NADP + Choline <-> NADPH + H+ + Betaine aldehyde  (cytosol)
   Genes: 1590_._180_._peg_._1393 or 1590_._180_._peg_._191 or 1590_._180_._peg_._2131 or 1590_._180_._peg_._2288 or 1590_._180_._peg_._969

14. choline dehydrogenase (rxn10770_c), EC 1.1.1.1
   NAD + Choline <-> NADH + H+ + Betaine aldehyde  (cytosol)
   Genes: 1590_._180_._peg_._1393 or 1590_._180_._peg_._191 or 1590_._180_._peg_._2131 or 1590_._180_._peg_._2288 or 1590_._180_._peg_._969

15. L-cystathionine cysteine-lyase (deaminating; 2-oxobutanoate-forming) (rxn00742_c), EC 4.4.1.1
   H2O + Cystathionine -> NH3 + L-Cysteine + 2-Oxobutyrate  (cytosol)
   Genes: 1590_._180_._peg_._1460

16. L-serine hydro-lyase (adding hydrogen sulfide, L-cysteine-forming) (rxn05909_c), EC 4.2.1.22
   L-Serine + H+ + H2S <-> H2O + L-Cysteine  (cytosol)
   Genes: 1590_._180_._peg_._1459

17. D-serine ammonia-lyase (rxn00166_c), EC 4.3.1.18
   D-Serine -> NH3 + Pyruvate  (cytosol)
   Genes: 1590_._180_._peg_._2664

18. L-serine ammonia-lyase (rxn00165_c), EC 4.2.1.13, 4.3.1.17, 4.3.1.19
   L-Serine -> NH3 + Pyruvate  (cytosol)
   Genes: 1590_._180_._peg_._1253 and 1590_._180_._peg_._1254

19. 5,10-Methylenetetrahydrofolate:glycine hydroxymethyltransferase (rxn00692_c), EC 2.1.2.1
   H2O + Glycine + 5-10-Methylenetetrahydrofolate <-> L-Serine + Tetrahydrofolate  (cytosol)
   Genes: 1590_._180_._peg_._3237

20. L-serine hydro-lyase [adding 1-C-(indol-3-yl)glycerol 3-phosphate; L-tryptophan and glyceraldehyde-3-phosphate-forming] (rxn01964_c), EC 4.2.1.20
   L-Serine + Indoleglycerol phosphate -> H2O + L-Tryptophan + Glyceraldehyde3-phosphate  (cytosol)
   Genes: 1590_._180_._peg_._184 and 1590_._180_._peg_._185

21. S-aminomethyldihydrolipoylprotein:(6S)-tetrahydrofolate aminomethyltransferase (ammonia-forming) (rxn06600_c), EC 2.1.2.10
   Tetrahydrofolate + S-Aminomethyldihydrolipoylprotein -> NH3 + 5-10-Methylenetetrahydrofolate + Dihydrolipolprotein  (cytosol)
   Genes: 1590_._180_._peg_._2615